fatty acid biosynthesis initiation I in Escherichia coli O157:H7 str. Sakai
Subsystem of Escherichia_coli_O157:H7_str._Sakai_Metacyc (JunGeng/Microbiota-D3), a genome-scale metabolic model of Escherichia coli O157:H7 str. Sakai. It holds 3 reactions and 5 genes.

1. acetyl-CoA carboxyltransferase;acetyl-CoA carboxylase;acetyl-CoA carboxytransferase;acetyl/propionyl-coa carboxylase alpha chain;Biotin carboxylase;acetyl CoA carboxytransferase, EC 2.1.3.15
   acetyl-CoA + a [BCCP dimer]-N6-carboxybiotinyl-L-lysine → malonyl-CoA + a [BCCP dimer]-N6-biotinyl-L-lysine  (system)
   Genes: accA or accD

2. malonyl CoA-acyl carrier protein transacylase;[acyl-carrier-protein] S-malonyltransferase;[acp] S-malonyltransferase;malonyl-CoA:ACP transacylase;[acyl-carrier protein] S-malonyltransferase;malonyl CoA-acyl carrier protein transacylase, mitochondrial;malonyl-CoA:[acyl-carrier protein] S-malonyltransferase, EC 2.3.1.86, 2.3.1.85, 2.3.1.39
   Acyl carrier protein + malonyl-CoA → CoA + Malonyl-acyl-carrierprotein-  (system)
   Genes: ECs_1297 or fabD

3. acetoacyl-[acp] synthase;beta-ketoacyl-ACP synthase;beta-ketoacyl-[acp] synthase;beta-ketoacyl-[acyl-carrier-protein] synthase, EC 2.3.1.180
   acetyl-CoA + Malonyl-acyl-carrierprotein- + H+ → Acetoacetyl-ACP + CO2 + CoA  (system)
   Genes: fabH

Genes: accA, accD, ECs_1297, fabD, fabH